# Biosynthesis of secondary metabolites - Geobacillus thermocatenulatus (part 1 of 3)
KEGG pathway gtm01110
Organism: Geobacillus thermocatenulatus (Prokaryotes > Bacteria > Bacilli > Geobacillus)
Genes are placed on KEGG's reference pathway by orthology. The organism may not use every step.
Class: Pathway map

Valine/isoleucine biosynthesis, pyruvate => valine / 2-oxobutanoate => isoleucine (module M00019, complete in this genome):
Step 1: Pyruvate <=> (S)-2-Acetolactate. (S)-2-Acetolactate + CO2 <=> 2 Pyruvate (R00226, EC 2.2.1.6). Catalysed by acetolactate synthase I/II/III large subunit: GT3921_06140, GT3921_09255, GT3921_17340; acetolactate synthase I/III small subunit: GT3921_06145.
Step 2: (S)-2-Acetolactate <=> 3-Hydroxy-3-methyl-2-oxobutanoic acid (R05071, EC 1.1.1.86). Catalysed by ketol-acid reductoisomerase: GT3921_06150.
Step 3: 3-Hydroxy-3-methyl-2-oxobutanoic acid <=> (R)-2,3-Dihydroxy-3-methylbutanoate. (R)-2,3-Dihydroxy-3-methylbutanoate + NADP+ <=> 3-Hydroxy-3-methyl-2-oxobutanoic acid + NADPH + H+ (R04440, EC 1.1.1.86). Catalysed by ketol-acid reductoisomerase: GT3921_06150.
  Alternative to steps 2-3: (S)-2-Acetolactate => (R)-2,3-Dihydroxy-3-methylbutanoate. (R)-2,3-Dihydroxy-3-methylbutanoate + NADP+ <=> (S)-2-Acetolactate + NADPH + H+ (R04439, EC 1.1.1.86). Catalysed by ketol-acid reductoisomerase: GT3921_06150.
Step 4: (R)-2,3-Dihydroxy-3-methylbutanoate <=> 3-Methyl-2-oxobutanoic acid. (R)-2,3-Dihydroxy-3-methylbutanoate <=> 3-Methyl-2-oxobutanoic acid + H2O (R04441, EC 4.2.1.9). Catalysed by dihydroxy-acid dehydratase: GT3921_09345, GT3921_09705.
Step 5: 3-Methyl-2-oxobutanoic acid <=> L-Valine. L-Valine + 2-Oxoglutarate <=> 3-Methyl-2-oxobutanoic acid + L-Glutamate (R01214, EC 2.6.1.42). Catalysed by branched-chain amino acid aminotransferase: GT3921_06130.
Step 6: New starting compound: 2-Oxobutanoate <=> (S)-2-Aceto-2-hydroxybutanoate. Pyruvate + 2-Oxobutanoate <=> (S)-2-Aceto-2-hydroxybutanoate + CO2 (R08648, EC 2.2.1.6). Catalysed by acetolactate synthase I/II/III large subunit: GT3921_06140, GT3921_09255, GT3921_17340; acetolactate synthase I/III small subunit: GT3921_06145.
Step 7: (S)-2-Aceto-2-hydroxybutanoate <=> (R)-3-Hydroxy-3-methyl-2-oxopentanoate (R05069, EC 1.1.1.86). Catalysed by ketol-acid reductoisomerase: GT3921_06150.
Step 8: (R)-3-Hydroxy-3-methyl-2-oxopentanoate <=> (R)-2,3-Dihydroxy-3-methylpentanoate. (R)-2,3-Dihydroxy-3-methylpentanoate + NADP+ <=> (R)-3-Hydroxy-3-methyl-2-oxopentanoate + NADPH + H+ (R05068, EC 1.1.1.86). Catalysed by ketol-acid reductoisomerase: GT3921_06150.
Step 9: (R)-2,3-Dihydroxy-3-methylpentanoate <=> (S)-3-Methyl-2-oxopentanoic acid. (R)-2,3-Dihydroxy-3-methylpentanoate <=> (S)-3-Methyl-2-oxopentanoic acid + H2O (R05070, EC 4.2.1.9). Catalysed by dihydroxy-acid dehydratase: GT3921_09345, GT3921_09705.
Step 10: (S)-3-Methyl-2-oxopentanoic acid <=> L-Isoleucine. L-Isoleucine + 2-Oxoglutarate <=> (S)-3-Methyl-2-oxopentanoic acid + L-Glutamate (R02199, EC 2.6.1.42). Catalysed by branched-chain amino acid aminotransferase: GT3921_06130.

Histidine biosynthesis, PRPP => histidine (module M00026, complete in this genome):
Step 1: 5-Phospho-alpha-D-ribose 1-diphosphate <=> 1-(5-Phospho-D-ribosyl)-ATP. 1-(5-Phospho-D-ribosyl)-ATP + Diphosphate <=> ATP + 5-Phospho-alpha-D-ribose 1-diphosphate (R01071, EC 2.4.2.17). Catalysed by ATP phosphoribosyltransferase: GT3921_03720; ATP phosphoribosyltransferase regulatory subunit: GT3921_03715.
Step 2: 1-(5-Phospho-D-ribosyl)-ATP <=> Phosphoribosyl-AMP. 1-(5-Phospho-D-ribosyl)-ATP + H2O <=> Phosphoribosyl-AMP + Diphosphate (R04035, EC 3.6.1.31). Catalysed by phosphoribosyl-AMP cyclohydrolase / phosphoribosyl-ATP pyrophosphohydrolase: GT3921_03750.
Step 3: Phosphoribosyl-AMP <=> 5-(5-Phospho-D-ribosylaminoformimino)-1-(5-phosphoribosyl)-imidazole-4-carboxamide. Phosphoribosyl-AMP + H2O <=> 5-(5-Phospho-D-ribosylaminoformimino)-1-(5-phosphoribosyl)-imidazole-4-carboxamide (R04037, EC 3.5.4.19). Catalysed by phosphoribosyl-AMP cyclohydrolase / phosphoribosyl-ATP pyrophosphohydrolase: GT3921_03750.
Step 4: 5-(5-Phospho-D-ribosylaminoformimino)-1-(5-phosphoribosyl)-imidazole-4-carboxamide <=> N-(5'-Phospho-D-1'-ribulosylformimino)-5-amino-1-(5''-phospho-D-ribosyl)-4-imidazolecarboxamide (R04640, EC 5.3.1.16). Catalysed by phosphoribosylformimino-5-aminoimidazole carboxamide ribotide isomerase: GT3921_03740.
Step 5: N-(5'-Phospho-D-1'-ribulosylformimino)-5-amino-1-(5''-phospho-D-ribosyl)-4-imidazolecarboxamide <=> D-erythro-1-(Imidazol-4-yl)glycerol 3-phosphate. N-(5'-Phospho-D-1'-ribulosylformimino)-5-amino-1-(5''-phospho-D-ribosyl)-4-imidazolecarboxamide + L-Glutamine <=> D-erythro-1-(Imidazol-4-yl)glycerol 3-phosphate + 1-(5'-Phosphoribosyl)-5-amino-4-imidazolecarboxamide + L-Glutamate (R04558, EC 4.3.2.10). Catalysed by imidazole glycerol-phosphate synthase subunit HisF: GT3921_03745; imidazole glycerol-phosphate synthase subunit HisH: GT3921_03735.
Step 6: D-erythro-1-(Imidazol-4-yl)glycerol 3-phosphate <=> 3-(Imidazol-4-yl)-2-oxopropyl phosphate. D-erythro-1-(Imidazol-4-yl)glycerol 3-phosphate <=> 3-(Imidazol-4-yl)-2-oxopropyl phosphate + H2O (R03457, EC 4.2.1.19). Catalysed by imidazoleglycerol-phosphate dehydratase: GT3921_03730.
Step 7: 3-(Imidazol-4-yl)-2-oxopropyl phosphate <=> L-Histidinol phosphate. L-Histidinol phosphate + 2-Oxoglutarate <=> 3-(Imidazol-4-yl)-2-oxopropyl phosphate + L-Glutamate (R03243, EC 2.6.1.9). Catalysed by histidinol-phosphate aminotransferase: GT3921_08515.
Step 8: L-Histidinol phosphate <=> L-Histidinol. L-Histidinol phosphate + H2O <=> L-Histidinol + Orthophosphate (R03013, EC 3.1.3.15). Catalysed by histidinol-phosphatase (PHP family): GT3921_05445, GT3921_08260.
Step 9: L-Histidinol <=> L-Histidinal. L-Histidinol + NAD+ <=> L-Histidinal + NADH + H+ (R03012, EC 1.1.1.23). Catalysed by histidinol dehydrogenase: GT3921_03725.
Step 10: L-Histidinal <=> L-Histidine. L-Histidinal + H2O + NAD+ <=> L-Histidine + NADH + H+ (R01163, EC 1.1.1.23). Catalysed by histidinol dehydrogenase: GT3921_03725.

Riboflavin biosynthesis, plants and bacteria, GTP => riboflavin/FMN/FAD (module M00125, complete in this genome):
Step 1: GTP <=> 2,5-Diamino-6-(5-phospho-D-ribosylamino)pyrimidin-4(3H)-one. GTP + 4 H2O <=> Formate + 2,5-Diamino-6-(5-phospho-D-ribosylamino)pyrimidin-4(3H)-one + 2 Orthophosphate (R00425, EC 3.5.4.25). Catalysed by 3,4-dihydroxy 2-butanone 4-phosphate synthase / GTP cyclohydrolase II: GT3921_08050.
Step 2: 2,5-Diamino-6-(5-phospho-D-ribosylamino)pyrimidin-4(3H)-one <=> 5-Amino-6-(5'-phosphoribosylamino)uracil. 2,5-Diamino-6-(5-phospho-D-ribosylamino)pyrimidin-4(3H)-one + H2O <=> 5-Amino-6-(5'-phosphoribosylamino)uracil + Ammonia (R03459, EC 3.5.4.26). Catalysed by diaminohydroxyphosphoribosylaminopyrimidine deaminase / 5-amino-6-(5-phosphoribosylamino)uracil reductase: GT3921_08040.
Step 3: 5-Amino-6-(5'-phosphoribosylamino)uracil <=> 5-Amino-6-(5'-phospho-D-ribitylamino)uracil. 5-Amino-6-(5'-phospho-D-ribitylamino)uracil + NADP+ <=> 5-Amino-6-(5'-phosphoribosylamino)uracil + NADPH + H+ (R03458, EC 1.1.1.193). Catalysed by diaminohydroxyphosphoribosylaminopyrimidine deaminase / 5-amino-6-(5-phosphoribosylamino)uracil reductase: GT3921_08040.
Step 4: 5-Amino-6-(5'-phospho-D-ribitylamino)uracil <=> 5-Amino-6-(1-D-ribitylamino)uracil. 5-Amino-6-(5'-phospho-D-ribitylamino)uracil + H2O <=> 5-Amino-6-(1-D-ribitylamino)uracil + Orthophosphate (R07280, EC 3.1.3.104). Catalysed by 5-amino-6-(5-phospho-D-ribitylamino)uracil phosphatase: GT3921_15715.
Step 5: New starting compound: D-Ribulose 5-phosphate <=> L-3,4-Dihydroxybutan-2-one 4-phosphate. D-Ribulose 5-phosphate <=> L-3,4-Dihydroxybutan-2-one 4-phosphate + Formate (R07281, EC 4.1.99.12). Catalysed by 3,4-dihydroxy 2-butanone 4-phosphate synthase / GTP cyclohydrolase II: GT3921_08050.
Step 6: 5-Amino-6-(1-D-ribitylamino)uracil + L-3,4-Dihydroxybutan-2-one 4-phosphate <=> 6,7-Dimethyl-8-(D-ribityl)lumazine. 5-Amino-6-(1-D-ribitylamino)uracil + L-3,4-Dihydroxybutan-2-one 4-phosphate <=> 6,7-Dimethyl-8-(D-ribityl)lumazine + 2 H2O + Orthophosphate (R04457, EC 2.5.1.78). Catalysed by 6,7-dimethyl-8-ribityllumazine synthase: GT3921_08055.
Step 7: 6,7-Dimethyl-8-(D-ribityl)lumazine <=> Riboflavin. 2 6,7-Dimethyl-8-(D-ribityl)lumazine <=> Riboflavin + 5-Amino-6-(1-D-ribitylamino)uracil (R00066, EC 2.5.1.9). Catalysed by riboflavin synthase: GT3921_08045.
Step 8: Riboflavin <=> FMN. ATP + Riboflavin <=> ADP + FMN (R00549, EC 2.7.1.26). Catalysed by riboflavin kinase / FMN adenylyltransferase: GT3921_13185.
Step 9: FMN <=> FAD. ATP + FMN <=> Diphosphate + FAD (R00161, EC 2.7.7.2). Catalysed by riboflavin kinase / FMN adenylyltransferase: GT3921_13185.

Menaquinone biosynthesis, chorismate (+ polyprenyl-PP) => menaquinol (module M00116, complete in this genome):
Step 1: Chorismate <=> Isochorismate (R01717, EC 5.4.4.2). Catalysed by menaquinone-specific isochorismate synthase: GT3921_05030.
Step 2: Isochorismate <=> 2-Succinyl-5-enolpyruvyl-6-hydroxy-3-cyclohexene-1-carboxylate. Isochorismate + 2-Oxoglutarate <=> 2-Succinyl-5-enolpyruvyl-6-hydroxy-3-cyclohexene-1-carboxylate + CO2 (R08165, EC 2.2.1.9). Catalysed by 2-succinyl-5-enolpyruvyl-6-hydroxy-3-cyclohexene-1-carboxylate synthase: GT3921_05035.
Step 3: 2-Succinyl-5-enolpyruvyl-6-hydroxy-3-cyclohexene-1-carboxylate <=> (1R,6R)-6-Hydroxy-2-succinylcyclohexa-2,4-diene-1-carboxylate. 2-Succinyl-5-enolpyruvyl-6-hydroxy-3-cyclohexene-1-carboxylate <=> (1R,6R)-6-Hydroxy-2-succinylcyclohexa-2,4-diene-1-carboxylate + Pyruvate (R08166, EC 4.2.99.20). Catalysed by 2-succinyl-6-hydroxy-2,4-cyclohexadiene-1-carboxylate synthase: GT3921_05040.
Step 4: (1R,6R)-6-Hydroxy-2-succinylcyclohexa-2,4-diene-1-carboxylate <=> 2-Succinylbenzoate. 2-Succinylbenzoate + H2O <=> (1R,6R)-6-Hydroxy-2-succinylcyclohexa-2,4-diene-1-carboxylate (R04031, EC 4.2.1.113). Catalysed by o-succinylbenzoate synthase: GT3921_14810.
Step 5: 2-Succinylbenzoate <=> 2-Succinylbenzoyl-CoA. ATP + 2-Succinylbenzoate + CoA <=> AMP + Diphosphate + 2-Succinylbenzoyl-CoA (R04030, EC 6.2.1.26). Catalysed by o-succinylbenzoate---CoA ligase: GT3921_05050.
Step 6: 2-Succinylbenzoyl-CoA <=> 1,4-Dihydroxy-2-naphthoyl-CoA. 2-Succinylbenzoyl-CoA <=> 1,4-Dihydroxy-2-naphthoyl-CoA + H2O (R07263, EC 4.1.3.36). Catalysed by naphthoate synthase: GT3921_05045.
Step 7: 1,4-Dihydroxy-2-naphthoyl-CoA <=> 1,4-Dihydroxy-2-naphthoate. 1,4-Dihydroxy-2-naphthoyl-CoA + H2O <=> 1,4-Dihydroxy-2-naphthoate + CoA (R07262, EC 3.1.2.28). Catalysed by 1,4-dihydroxy-2-naphthoyl-CoA hydrolase: GT3921_11575.
Step 8: 1,4-Dihydroxy-2-naphthoate + all-trans-Polyprenyl diphosphate <=> Demethylmenaquinol. all-trans-Polyprenyl diphosphate + 1,4-Dihydroxy-2-naphthoate <=> Demethylmenaquinol + Diphosphate + CO2 (R10757, EC 2.5.1.74). Catalysed by 1,4-dihydroxy-2-naphthoate polyprenyltransferase: GT3921_05025.
Step 9: Demethylmenaquinol <=> Menaquinol. Demethylmenaquinol + S-Adenosyl-L-methionine <=> Menaquinol + S-Adenosyl-L-homocysteine (R09736, EC 2.1.1.163). Catalysed by demethylmenaquinone methyltransferase / 2-methoxy-6-polyprenyl-1,4-benzoquinol methylase: GT3921_08450.

Lysine biosynthesis, DAP aminotransferase pathway, aspartate => lysine (module M00527, complete in this genome):
Step 1: L-Aspartate <=> 4-Phospho-L-aspartate. ATP + L-Aspartate <=> ADP + 4-Phospho-L-aspartate (R00480, EC 2.7.2.4). Catalysed by aspartate kinase: GT3921_02965, GT3921_13140.
Step 2: 4-Phospho-L-aspartate <=> L-Aspartate 4-semialdehyde. L-Aspartate 4-semialdehyde + Orthophosphate + NADP+ <=> 4-Phospho-L-aspartate + NADPH + H+ (R02291, EC 1.2.1.11). Catalysed by aspartate-semialdehyde dehydrogenase: GT3921_13145.
Step 3: L-Aspartate 4-semialdehyde <=> (2S,4S)-4-Hydroxy-2,3,4,5-tetrahydrodipicolinate. L-Aspartate 4-semialdehyde + Pyruvate <=> (2S,4S)-4-Hydroxy-2,3,4,5-tetrahydrodipicolinate + H2O (R10147, EC 4.3.3.7). Catalysed by 4-hydroxy-tetrahydrodipicolinate synthase: GT3921_03965, GT3921_13135.
Step 4: (2S,4S)-4-Hydroxy-2,3,4,5-tetrahydrodipicolinate <=> 2,3,4,5-Tetrahydrodipicolinate. 2,3,4,5-Tetrahydrodipicolinate + NAD+ + H2O <=> (2S,4S)-4-Hydroxy-2,3,4,5-tetrahydrodipicolinate + NADH + H+ (R04198, EC 1.17.1.8). Catalysed by 4-hydroxy-tetrahydrodipicolinate reductase: GT3921_08580. Alternatively: 2,3,4,5-Tetrahydrodipicolinate + NADP+ + H2O <=> (2S,4S)-4-Hydroxy-2,3,4,5-tetrahydrodipicolinate + NADPH + H+ (R04199, EC 1.17.1.8). Catalysed by 4-hydroxy-tetrahydrodipicolinate reductase: GT3921_08580.
Step 5: 2,3,4,5-Tetrahydrodipicolinate <=> LL-2,6-Diaminoheptanedioate. LL-2,6-Diaminoheptanedioate + 2-Oxoglutarate <=> 2,3,4,5-Tetrahydrodipicolinate + L-Glutamate + H2O (R07613, EC 2.6.1.83). Catalysed by LL-diaminopimelate aminotransferase: GT3921_10580, GT3921_17345.
Step 6: LL-2,6-Diaminoheptanedioate <=> meso-2,6-Diaminoheptanedioate (R02735, EC 5.1.1.7). Catalysed by diaminopimelate epimerase: GT3921_04340.
Step 7: meso-2,6-Diaminoheptanedioate <=> L-Lysine. meso-2,6-Diaminoheptanedioate <=> L-Lysine + CO2 (R00451, EC 4.1.1.20). Catalysed by diaminopimelate decarboxylase: GT3921_07995.

Siroheme biosynthesis, glutamyl-tRNA => siroheme (module M00846, complete in this genome):
Step 1: L-Glutamyl-tRNA(Glu) <=> (S)-4-Amino-5-oxopentanoate. L-Glutamyl-tRNA(Glu) + NADPH + H+ <=> (S)-4-Amino-5-oxopentanoate + tRNA(Glu) + NADP+ (R04109, EC 1.2.1.70). Catalysed by glutamyl-tRNA reductase: GT3921_06215.
Step 2: (S)-4-Amino-5-oxopentanoate <=> 5-Aminolevulinate. 5-Aminolevulinate <=> (S)-4-Amino-5-oxopentanoate (R02272, EC 5.4.3.8). Catalysed by glutamate-1-semialdehyde 2,1-aminomutase: GT3921_06240, GT3921_16860.
Step 3: 5-Aminolevulinate <=> Porphobilinogen. 2 5-Aminolevulinate <=> Porphobilinogen + 2 H2O (R00036, EC 4.2.1.24). Catalysed by porphobilinogen synthase: GT3921_06235.
Step 4: Porphobilinogen <=> Hydroxymethylbilane. 4 Porphobilinogen + H2O <=> Hydroxymethylbilane + 4 Ammonia (R00084, EC 2.5.1.61). Catalysed by hydroxymethylbilane synthase: GT3921_06225.
Step 5: Hydroxymethylbilane <=> Uroporphyrinogen III. Hydroxymethylbilane <=> Uroporphyrinogen III + H2O (R03165, EC 4.2.1.75). Catalysed by uroporphyrinogen-III synthase: GT3921_06230, GT3921_10350.
Step 6: Uroporphyrinogen III <=> Precorrin 2. 2 S-Adenosyl-L-methionine + Uroporphyrinogen III <=> 2 S-Adenosyl-L-homocysteine + Precorrin 2 (R03194, EC 2.1.1.107). Catalysed by uroporphyrin-III C-methyltransferase: GT3921_10540, GT3921_17155.
Step 7: Precorrin 2 <=> Sirohydrochlorin. Precorrin 2 + NAD+ <=> Sirohydrochlorin + NADH + H+ (R03947, EC 1.3.1.76). Catalysed by precorrin-2 dehydrogenase: GT3921_17195.
Step 8: Sirohydrochlorin <=> Siroheme. Siroheme + 2 H+ <=> Fe2+ + Sirohydrochlorin (R02864, EC 4.99.1.4). Catalysed by sirohydrochlorin ferrochelatase: GT3921_17160.

Shikimate pathway, phosphoenolpyruvate + erythrose-4P => chorismate (module M00022, complete in this genome):
Step 1: Phosphoenolpyruvate + D-Erythrose 4-phosphate <=> 2-Dehydro-3-deoxy-D-arabino-heptonate 7-phosphate. Phosphoenolpyruvate + D-Erythrose 4-phosphate + H2O <=> 2-Dehydro-3-deoxy-D-arabino-heptonate 7-phosphate + Orthophosphate (R01826, EC 2.5.1.54). Catalysed by 3-deoxy-7-phosphoheptulonate synthase / chorismate mutase: GT3921_05365.
Step 2: 2-Dehydro-3-deoxy-D-arabino-heptonate 7-phosphate <=> 3-Dehydroquinate. 2-Dehydro-3-deoxy-D-arabino-heptonate 7-phosphate <=> 3-Dehydroquinate + Orthophosphate (R03083, EC 4.2.3.4). Catalysed by 3-dehydroquinate synthase: GT3921_08475.
Step 3: 3-Dehydroquinate <=> 3-Dehydroshikimate. 3-Dehydroquinate <=> 3-Dehydroshikimate + H2O (R03084, EC 4.2.1.10). Catalysed by 3-dehydroquinate dehydratase I: GT3921_09290.
Step 4: 3-Dehydroshikimate <=> Shikimate. Shikimate + NADP+ <=> 3-Dehydroshikimate + NADPH + H+ (R02413, EC 1.1.1.25). Catalysed by shikimate dehydrogenase: GT3921_06815.
Step 5: Shikimate <=> Shikimate 3-phosphate. ATP + Shikimate <=> ADP + Shikimate 3-phosphate (R02412, EC 2.7.1.71). Catalysed by shikimate kinase: GT3921_09305.
Step 6: Shikimate 3-phosphate <=> 5-O-(1-Carboxyvinyl)-3-phosphoshikimate. Phosphoenolpyruvate + Shikimate 3-phosphate <=> Orthophosphate + 5-O-(1-Carboxyvinyl)-3-phosphoshikimate (R03460, EC 2.5.1.19). Catalysed by 3-phosphoshikimate 1-carboxyvinyltransferase: GT3921_08525.
Step 7: 5-O-(1-Carboxyvinyl)-3-phosphoshikimate <=> Chorismate. 5-O-(1-Carboxyvinyl)-3-phosphoshikimate <=> Chorismate + Orthophosphate (R01714, EC 4.2.3.5). Catalysed by chorismate synthase: GT3921_08470.

Glyoxylate cycle (module M00012, complete in this genome):
Step 1: Acetyl-CoA + Oxaloacetate <=> Citrate. Citrate + CoA <=> Acetyl-CoA + H2O + Oxaloacetate (R00351, EC 2.3.3.1, 2.3.3.5). Catalysed by citrate synthase: GT3921_05750.
Step 2: Citrate <=> cis-Aconitate. Citrate <=> cis-Aconitate + H2O (R01325, EC 4.2.1.3). Catalysed by aconitate hydratase: GT3921_12785.
Step 3: cis-Aconitate <=> Isocitrate. Isocitrate <=> cis-Aconitate + H2O (R01900, EC 4.2.1.3). Catalysed by aconitate hydratase: GT3921_12785.
Step 4: Isocitrate <=> Glyoxylate. Isocitrate <=> Succinate + Glyoxylate (R00479, EC 4.1.3.1). Catalysed by isocitrate/methylisocitrate lyase: GT3921_16195.
Step 5: Acetyl-CoA + Glyoxylate <=> (S)-Malate. (S)-Malate + CoA <=> Acetyl-CoA + H2O + Glyoxylate (R00472, EC 2.3.3.9). Catalysed by malate synthase: GT3921_11735.
Step 6: (S)-Malate <=> Oxaloacetate. (S)-Malate + NAD+ <=> Oxaloacetate + NADH + H+ (R00342, EC 1.1.1.37). Catalysed by malate dehydrogenase: GT3921_05760.

Threonine biosynthesis, aspartate => homoserine => threonine (module M00018, complete in this genome):
Step 1: L-Aspartate <=> 4-Phospho-L-aspartate. Reaction R00480 (GT3921_02965, GT3921_13140), as in step 1 of module M00527.
Step 2: 4-Phospho-L-aspartate <=> L-Aspartate 4-semialdehyde. Reaction R02291 (GT3921_13145), as in step 2 of module M00527.
Step 3: L-Aspartate 4-semialdehyde <=> L-Homoserine. L-Homoserine + NAD+ <=> L-Aspartate 4-semialdehyde + NADH + H+ (R01773, EC 1.1.1.3). Catalysed by homoserine dehydrogenase: GT3921_04300. Alternatively: L-Homoserine + NADP+ <=> L-Aspartate 4-semialdehyde + NADPH + H+ (R01775, EC 1.1.1.3). Catalysed by homoserine dehydrogenase: GT3921_04300.
Step 4: L-Homoserine <=> O-Phospho-L-homoserine. ATP + L-Homoserine <=> ADP + O-Phospho-L-homoserine (R01771, EC 2.7.1.39). Catalysed by homoserine kinase: GT3921_04310.
Step 5: O-Phospho-L-homoserine <=> L-Threonine. O-Phospho-L-homoserine + H2O <=> L-Threonine + Orthophosphate (R01466, EC 4.2.3.1). Catalysed by threonine synthase: GT3921_04305, GT3921_10685.

Pantothenate biosynthesis, valine/L-aspartate => pantothenate (module M00119, complete in this genome):
Step 1: L-Valine <=> 3-Methyl-2-oxobutanoic acid. Reaction R01214 (GT3921_06130), as in step 5 of module M00019.
Step 2: 3-Methyl-2-oxobutanoic acid <=> 2-Dehydropantoate. 5,10-Methylenetetrahydrofolate + 3-Methyl-2-oxobutanoic acid + H2O <=> Tetrahydrofolate + 2-Dehydropantoate (R01226, EC 2.1.2.11). Catalysed by 3-methyl-2-oxobutanoate hydroxymethyltransferase: GT3921_08615.
Step 3: 2-Dehydropantoate <=> (R)-Pantoate. (R)-Pantoate + NADP+ <=> 2-Dehydropantoate + NADPH + H+ (R02472, EC 1.1.1.169). Catalysed by 2-dehydropantoate 2-reductase: GT3921_13950, GT3921_16530.
Step 4: New starting compound: L-Aspartate <=> beta-Alanine. L-Aspartate <=> beta-Alanine + CO2 (R00489, EC 4.1.1.11). Catalysed by aspartate 1-decarboxylase: GT3921_08625.
Step 5: (R)-Pantoate + beta-Alanine <=> Pantothenate. ATP + (R)-Pantoate + beta-Alanine <=> AMP + Diphosphate + Pantothenate (R02473, EC 6.3.2.1). Catalysed by pantoate--beta-alanine ligase: GT3921_08620.

Leucine biosynthesis, 2-oxoisovalerate => 2-oxoisocaproate (module M00432, complete in this genome):
Step 1: 3-Methyl-2-oxobutanoic acid + Acetyl-CoA <=> alpha-Isopropylmalate. alpha-Isopropylmalate + CoA <=> Acetyl-CoA + 3-Methyl-2-oxobutanoic acid + H2O (R01213, EC 2.3.3.13). Catalysed by 2-isopropylmalate synthase: GT3921_06155.
Step 2: alpha-Isopropylmalate <=> (2R,3S)-3-Isopropylmalate. alpha-Isopropylmalate <=> 2-Isopropylmaleate + H2O (R03968, EC 4.2.1.33). Catalysed by 3-isopropylmalate/(R)-2-methylmalate dehydratase large subunit: GT3921_06165, GT3921_15815; 3-isopropylmalate/(R)-2-methylmalate dehydratase small subunit: GT3921_06170, GT3921_15810. Then: (2R,3S)-3-Isopropylmalate <=> 2-Isopropylmaleate + H2O (R04001, EC 4.2.1.33). Catalysed by 3-isopropylmalate/(R)-2-methylmalate dehydratase large subunit: GT3921_06165, GT3921_15815; 3-isopropylmalate/(R)-2-methylmalate dehydratase small subunit: GT3921_06170, GT3921_15810.
Step 3: (2R,3S)-3-Isopropylmalate => 4-Methyl-2-oxopentanoate. (2R,3S)-3-Isopropylmalate + NAD+ <=> (2S)-2-Isopropyl-3-oxosuccinate + NADH + H+ (R04426, EC 1.1.1.85). Catalysed by 3-isopropylmalate dehydrogenase: GT3921_06160. Then: 4-Methyl-2-oxopentanoate + CO2 <=> (2S)-2-Isopropyl-3-oxosuccinate (R01652). Non-enzymatic.

dTDP-L-Rha biosynthesis, Glc-1P => dTDP-L-Rha (module M00793, complete in this genome):
Step 1: D-Glucose 1-phosphate <=> dTDP-glucose. dTTP + D-Glucose 1-phosphate <=> Diphosphate + dTDP-glucose (R02328, EC 2.7.7.24). Catalysed by glucose-1-phosphate thymidylyltransferase: GT3921_03060.
Step 2: dTDP-glucose <=> dTDP-4-oxo-6-deoxy-D-glucose. dTDP-glucose <=> dTDP-4-oxo-6-deoxy-D-glucose + H2O (R06513, EC 4.2.1.46). Catalysed by dTDP-glucose 4,6-dehydratase: GT3921_03070.
Step 3: dTDP-4-oxo-6-deoxy-D-glucose <=> dTDP-4-dehydro-beta-L-rhamnose (R06514, EC 5.1.3.13). Catalysed by dTDP-4-dehydrorhamnose 3,5-epimerase: GT3921_03065.
Step 4: dTDP-4-dehydro-beta-L-rhamnose <=> dTDP-L-rhamnose. dTDP-L-rhamnose + NADP+ <=> dTDP-4-dehydro-beta-L-rhamnose + NADPH + H+ (R02777, EC 1.1.1.133). Catalysed by dTDP-4-dehydrorhamnose reductase: GT3921_03075.

Cysteine biosynthesis, serine => cysteine (module M00021, complete in this genome):
Step 1: L-Serine <=> O-Acetyl-L-serine. L-Serine + Acetyl-CoA <=> O-Acetyl-L-serine + CoA (R00586, EC 2.3.1.30). Catalysed by serine O-acetyltransferase: GT3921_00910.
Step 2: O-Acetyl-L-serine + Hydrogen sulfide <=> L-Cysteine. O-Acetyl-L-serine + Hydrogen sulfide <=> L-Cysteine + Acetate (R00897, EC 2.5.1.47). Catalysed by cysteine synthase: GT3921_01065, GT3921_11785.

Heme biosynthesis, plants and bacteria, glutamate => heme (module M00121, partly present):
Step 1: L-Glutamate <=> L-Glutamyl-tRNA(Glu). Reaction R05578. No gene is listed for this step.
Step 2: L-Glutamyl-tRNA(Glu) <=> (S)-4-Amino-5-oxopentanoate. Reaction R04109 (GT3921_06215), as in step 1 of module M00846.
Step 3: (S)-4-Amino-5-oxopentanoate <=> 5-Aminolevulinate. Reaction R02272 (GT3921_06240, GT3921_16860), as in step 2 of module M00846.
Step 4: 5-Aminolevulinate <=> Porphobilinogen. Reaction R00036 (GT3921_06235), as in step 3 of module M00846.
Step 5: Porphobilinogen <=> Hydroxymethylbilane. Reaction R00084 (GT3921_06225), as in step 4 of module M00846.
Step 6: Hydroxymethylbilane <=> Uroporphyrinogen III. Reaction R03165 (GT3921_06230, GT3921_10350), as in step 5 of module M00846.
Step 7: Uroporphyrinogen III <=> Coproporphyrinogen III. Uroporphyrinogen III <=> Coproporphyrinogen III + 4 CO2 (R03197, EC 4.1.1.37). Catalysed by uroporphyrinogen decarboxylase: GT3921_16275.
Step 8: Coproporphyrinogen III <=> Protoporphyrinogen IX. Coproporphyrinogen III + 2 S-Adenosyl-L-methionine <=> Protoporphyrinogen IX + 2 CO2 + 2 L-Methionine + 2 5'-Deoxyadenosine (R06895, EC 1.3.98.3). Catalysed by oxygen-independent coproporphyrinogen III oxidase: GT3921_06940, GT3921_16365.
Step 9: Protoporphyrinogen IX <=> Protoporphyrin. Protoporphyrinogen IX + 3 Oxygen <=> Protoporphyrin + 3 Hydrogen peroxide (R03222, EC 1.3.3.4). Catalysed by protoporphyrinogen/coproporphyrinogen III oxidase: GT3921_16265.
Step 10: Protoporphyrin <=> Heme. Protoporphyrin + Fe2+ <=> Heme + 2 H+ (R00310, EC 4.98.1.1). Catalysed by protoporphyrin/coproporphyrin ferrochelatase: GT3921_16270.

C5 isoprenoid biosynthesis, non-mevalonate pathway (module M00096, partly present):
Step 1: D-Glyceraldehyde 3-phosphate + Pyruvate <=> 1-Deoxy-D-xylulose 5-phosphate. Pyruvate + D-Glyceraldehyde 3-phosphate <=> 1-Deoxy-D-xylulose 5-phosphate + CO2 (R05636, EC 2.2.1.7). Catalysed by 1-deoxy-D-xylulose-5-phosphate synthase: GT3921_07515.
Step 2: 1-Deoxy-D-xylulose 5-phosphate <=> 2-C-Methyl-D-erythritol 4-phosphate. 2-C-Methyl-D-erythritol 4-phosphate + NADP+ <=> 1-Deoxy-D-xylulose 5-phosphate + NADPH + H+ (R05688, EC 1.1.1.267). Catalysed by 1-deoxy-D-xylulose-5-phosphate reductoisomerase: GT3921_13245.
Step 3: 2-C-Methyl-D-erythritol 4-phosphate <=> 4-(Cytidine 5'-diphospho)-2-C-methyl-D-erythritol. 2-C-Methyl-D-erythritol 4-phosphate + CTP <=> 4-(Cytidine 5'-diphospho)-2-C-methyl-D-erythritol + Diphosphate (R05633, EC 2.7.7.60). Catalysed by 2-C-methyl-D-erythritol 4-phosphate cytidylyltransferase: GT3921_00925.
Step 4: 4-(Cytidine 5'-diphospho)-2-C-methyl-D-erythritol <=> 2-Phospho-4-(cytidine 5'-diphospho)-2-C-methyl-D-erythritol. 4-(Cytidine 5'-diphospho)-2-C-methyl-D-erythritol + ATP <=> 2-Phospho-4-(cytidine 5'-diphospho)-2-C-methyl-D-erythritol + ADP (R05634, EC 2.7.1.148). Catalysed by 4-diphosphocytidyl-2-C-methyl-D-erythritol kinase: GT3921_01205.
Step 5: 2-Phospho-4-(cytidine 5'-diphospho)-2-C-methyl-D-erythritol <=> 2-C-Methyl-D-erythritol 2,4-cyclodiphosphate. 2-Phospho-4-(cytidine 5'-diphospho)-2-C-methyl-D-erythritol <=> 2-C-Methyl-D-erythritol 2,4-cyclodiphosphate + CMP (R05637, EC 4.6.1.12). Catalysed by 2-C-methyl-D-erythritol 2,4-cyclodiphosphate synthase: GT3921_00920.
